pcLactis_Model (pcLactis): Transcription (part 2 of 7)
Organism: Lactococcus cremoris subsp. cremoris MG1363
1104 reactions and 2 genes.

184. R_TU1G1R_1522
   910 ATP C10H12N5O13P3 + 514 GTP C10H12N5O14P3 + 846 UTP C9H11N2O15P3 + 447 CTP C9H12N3O14P3 + TU1G1R_1522_Initiated → 2717 Diphosphate + TU1G1R_1522  (cytosol)
   Genes: Transcription_Complex_Enzyme_c

185. R_TU1G1R_1526_Initiation
   10 ATP C10H12N5O13P3 + GTP C10H12N5O14P3 + 4 UTP C9H11N2O15P3 + CTP C9H12N3O14P3 → 15 Diphosphate + TU1G1R_1526_Initiated  (cytosol)
   Genes: RNAP_sf_Enzyme_c

186. R_TU1G1R_1526
   1092 ATP C10H12N5O13P3 + 572 GTP C10H12N5O14P3 + 945 UTP C9H11N2O15P3 + 496 CTP C9H12N3O14P3 + TU1G1R_1526_Initiated → 3105 Diphosphate + TU1G1R_1526  (cytosol)
   Genes: Transcription_Complex_Enzyme_c

187. R_TU1G1R_1528_Initiation
   8 ATP C10H12N5O13P3 + 2 GTP C10H12N5O14P3 + 4 UTP C9H11N2O15P3 + 2 CTP C9H12N3O14P3 → 15 Diphosphate + TU1G1R_1528_Initiated  (cytosol)
   Genes: RNAP_sf_Enzyme_c

188. R_TU1G1R_1528
   369 ATP C10H12N5O13P3 + 203 GTP C10H12N5O14P3 + 281 UTP C9H11N2O15P3 + 154 CTP C9H12N3O14P3 + TU1G1R_1528_Initiated → 1007 Diphosphate + TU1G1R_1528  (cytosol)
   Genes: Transcription_Complex_Enzyme_c

189. R_TU1G1R_1534_Initiation
   6 ATP C10H12N5O13P3 + 3 GTP C10H12N5O14P3 + 5 UTP C9H11N2O15P3 + 2 CTP C9H12N3O14P3 → 15 Diphosphate + TU1G1R_1534_Initiated  (cytosol)
   Genes: RNAP_sf_Enzyme_c

190. R_TU1G1R_1534
   303 ATP C10H12N5O13P3 + 179 GTP C10H12N5O14P3 + 310 UTP C9H11N2O15P3 + 131 CTP C9H12N3O14P3 + TU1G1R_1534_Initiated → 923 Diphosphate + TU1G1R_1534  (cytosol)
   Genes: Transcription_Complex_Enzyme_c

191. R_TU1G1R_1540_Initiation
   10 ATP C10H12N5O13P3 + 2 GTP C10H12N5O14P3 + 3 UTP C9H11N2O15P3 + CTP C9H12N3O14P3 → 15 Diphosphate + TU1G1R_1540_Initiated  (cytosol)
   Genes: RNAP_sf_Enzyme_c

192. R_TU1G1R_1540
   1909 ATP C10H12N5O13P3 + 1140 GTP C10H12N5O14P3 + 1734 UTP C9H11N2O15P3 + 867 CTP C9H12N3O14P3 + TU1G1R_1540_Initiated → 5650 Diphosphate + TU1G1R_1540  (cytosol)
   Genes: Transcription_Complex_Enzyme_c

193. R_TU1G1R_1544_Initiation
   4 ATP C10H12N5O13P3 + 8 GTP C10H12N5O14P3 + 2 UTP C9H11N2O15P3 + 2 CTP C9H12N3O14P3 → 15 Diphosphate + TU1G1R_1544_Initiated  (cytosol)
   Genes: RNAP_sf_Enzyme_c

194. R_TU1G1R_1544
   14 ATP C10H12N5O13P3 + 14 GTP C10H12N5O14P3 + 14 UTP C9H11N2O15P3 + 16 CTP C9H12N3O14P3 + TU1G1R_1544_Initiated → 58 Diphosphate + TU1G1R_1544  (cytosol)
   Genes: Transcription_Complex_Enzyme_c

195. R_TU1G1R_1560_Initiation
   6 ATP C10H12N5O13P3 + 2 GTP C10H12N5O14P3 + 8 UTP C9H11N2O15P3 → 15 Diphosphate + TU1G1R_1560_Initiated  (cytosol)
   Genes: RNAP_sf_Enzyme_c

196. R_TU1G1R_1560
   382 ATP C10H12N5O13P3 + 198 GTP C10H12N5O14P3 + 371 UTP C9H11N2O15P3 + 151 CTP C9H12N3O14P3 + TU1G1R_1560_Initiated → 1102 Diphosphate + TU1G1R_1560  (cytosol)
   Genes: Transcription_Complex_Enzyme_c

197. R_TU1G1R_1568_Initiation
   10 ATP C10H12N5O13P3 + 2 GTP C10H12N5O14P3 + 2 UTP C9H11N2O15P3 + 2 CTP C9H12N3O14P3 → 15 Diphosphate + TU1G1R_1568_Initiated  (cytosol)
   Genes: RNAP_sf_Enzyme_c

198. R_TU1G1R_1568
   425 ATP C10H12N5O13P3 + 261 GTP C10H12N5O14P3 + 391 UTP C9H11N2O15P3 + 254 CTP C9H12N3O14P3 + TU1G1R_1568_Initiated → 1331 Diphosphate + TU1G1R_1568  (cytosol)
   Genes: Transcription_Complex_Enzyme_c

199. R_TU1G1R_156_Initiation
   6 ATP C10H12N5O13P3 + 2 GTP C10H12N5O14P3 + 5 UTP C9H11N2O15P3 + 3 CTP C9H12N3O14P3 → 15 Diphosphate + TU1G1R_156_Initiated  (cytosol)
   Genes: RNAP_sf_Enzyme_c

200. R_TU1G1R_156
   612 ATP C10H12N5O13P3 + 330 GTP C10H12N5O14P3 + 463 UTP C9H11N2O15P3 + 318 CTP C9H12N3O14P3 + TU1G1R_156_Initiated → 1723 Diphosphate + TU1G1R_156  (cytosol)
   Genes: Transcription_Complex_Enzyme_c

201. R_TU1G1R_1574_Initiation
   7 ATP C10H12N5O13P3 + 2 GTP C10H12N5O14P3 + 3 UTP C9H11N2O15P3 + 4 CTP C9H12N3O14P3 → 15 Diphosphate + TU1G1R_1574_Initiated  (cytosol)
   Genes: RNAP_sf_Enzyme_c

202. R_TU1G1R_1574
   363 ATP C10H12N5O13P3 + 216 GTP C10H12N5O14P3 + 354 UTP C9H11N2O15P3 + 182 CTP C9H12N3O14P3 + TU1G1R_1574_Initiated → 1115 Diphosphate + TU1G1R_1574  (cytosol)
   Genes: Transcription_Complex_Enzyme_c

203. R_TU1G1R_1576_Initiation
   8 ATP C10H12N5O13P3 + 2 GTP C10H12N5O14P3 + 5 UTP C9H11N2O15P3 + CTP C9H12N3O14P3 → 15 Diphosphate + TU1G1R_1576_Initiated  (cytosol)
   Genes: RNAP_sf_Enzyme_c

204. R_TU1G1R_1576
   1932 ATP C10H12N5O13P3 + 1413 GTP C10H12N5O14P3 + 1781 UTP C9H11N2O15P3 + 1155 CTP C9H12N3O14P3 + TU1G1R_1576_Initiated → 6281 Diphosphate + TU1G1R_1576  (cytosol)
   Genes: Transcription_Complex_Enzyme_c

205. R_TU1G1R_1578_Initiation
   6 ATP C10H12N5O13P3 + 3 GTP C10H12N5O14P3 + 4 UTP C9H11N2O15P3 + 3 CTP C9H12N3O14P3 → 15 Diphosphate + TU1G1R_1578_Initiated  (cytosol)
   Genes: RNAP_sf_Enzyme_c

206. R_TU1G1R_1578
   1087 ATP C10H12N5O13P3 + 687 GTP C10H12N5O14P3 + 965 UTP C9H11N2O15P3 + 575 CTP C9H12N3O14P3 + TU1G1R_1578_Initiated → 3314 Diphosphate + TU1G1R_1578  (cytosol)
   Genes: Transcription_Complex_Enzyme_c

207. R_TU1G1R_1582_Initiation
   7 ATP C10H12N5O13P3 + 4 GTP C10H12N5O14P3 + 4 UTP C9H11N2O15P3 + CTP C9H12N3O14P3 → 15 Diphosphate + TU1G1R_1582_Initiated  (cytosol)
   Genes: RNAP_sf_Enzyme_c

208. R_TU1G1R_1582
   3033 ATP C10H12N5O13P3 + 1957 GTP C10H12N5O14P3 + 2759 UTP C9H11N2O15P3 + 1361 CTP C9H12N3O14P3 + TU1G1R_1582_Initiated → 9110 Diphosphate + TU1G1R_1582  (cytosol)
   Genes: Transcription_Complex_Enzyme_c

209. R_TU1G1R_158_Initiation
   5 ATP C10H12N5O13P3 + 3 GTP C10H12N5O14P3 + 3 UTP C9H11N2O15P3 + 5 CTP C9H12N3O14P3 → 15 Diphosphate + TU1G1R_158_Initiated  (cytosol)
   Genes: RNAP_sf_Enzyme_c

210. R_TU1G1R_158
   718 ATP C10H12N5O13P3 + 481 GTP C10H12N5O14P3 + 628 UTP C9H11N2O15P3 + 380 CTP C9H12N3O14P3 + TU1G1R_158_Initiated → 2207 Diphosphate + TU1G1R_158  (cytosol)
   Genes: Transcription_Complex_Enzyme_c

211. R_TU1G1R_1596_Initiation
   7 ATP C10H12N5O13P3 + 3 GTP C10H12N5O14P3 + 4 UTP C9H11N2O15P3 + 2 CTP C9H12N3O14P3 → 15 Diphosphate + TU1G1R_1596_Initiated  (cytosol)
   Genes: RNAP_sf_Enzyme_c

212. R_TU1G1R_1596
   499 ATP C10H12N5O13P3 + 347 GTP C10H12N5O14P3 + 459 UTP C9H11N2O15P3 + 344 CTP C9H12N3O14P3 + TU1G1R_1596_Initiated → 1649 Diphosphate + TU1G1R_1596  (cytosol)
   Genes: Transcription_Complex_Enzyme_c

213. R_TU1G1R_1602_Initiation
   7 ATP C10H12N5O13P3 + 3 GTP C10H12N5O14P3 + 4 UTP C9H11N2O15P3 + 2 CTP C9H12N3O14P3 → 15 Diphosphate + TU1G1R_1602_Initiated  (cytosol)
   Genes: RNAP_sf_Enzyme_c

214. R_TU1G1R_1602
   459 ATP C10H12N5O13P3 + 263 GTP C10H12N5O14P3 + 431 UTP C9H11N2O15P3 + 202 CTP C9H12N3O14P3 + TU1G1R_1602_Initiated → 1355 Diphosphate + TU1G1R_1602  (cytosol)
   Genes: Transcription_Complex_Enzyme_c

215. R_TU1G1R_1610_Initiation
   8 ATP C10H12N5O13P3 + GTP C10H12N5O14P3 + 7 UTP C9H11N2O15P3 → 15 Diphosphate + TU1G1R_1610_Initiated  (cytosol)
   Genes: RNAP_sf_Enzyme_c

216. R_TU1G1R_1610
   393 ATP C10H12N5O13P3 + 180 GTP C10H12N5O14P3 + 293 UTP C9H11N2O15P3 + 186 CTP C9H12N3O14P3 + TU1G1R_1610_Initiated → 1052 Diphosphate + TU1G1R_1610  (cytosol)
   Genes: Transcription_Complex_Enzyme_c

217. R_TU1G1R_1612_Initiation
   9 ATP C10H12N5O13P3 + GTP C10H12N5O14P3 + 4 UTP C9H11N2O15P3 + 2 CTP C9H12N3O14P3 → 15 Diphosphate + TU1G1R_1612_Initiated  (cytosol)
   Genes: RNAP_sf_Enzyme_c

218. R_TU1G1R_1612
   847 ATP C10H12N5O13P3 + 535 GTP C10H12N5O14P3 + 954 UTP C9H11N2O15P3 + 516 CTP C9H12N3O14P3 + TU1G1R_1612_Initiated → 2852 Diphosphate + TU1G1R_1612  (cytosol)
   Genes: Transcription_Complex_Enzyme_c

219. R_TU1G1R_1614_Initiation
   9 ATP C10H12N5O13P3 + 3 GTP C10H12N5O14P3 + 3 UTP C9H11N2O15P3 + CTP C9H12N3O14P3 → 15 Diphosphate + TU1G1R_1614_Initiated  (cytosol)
   Genes: RNAP_sf_Enzyme_c

220. R_TU1G1R_1614
   281 ATP C10H12N5O13P3 + 200 GTP C10H12N5O14P3 + 262 UTP C9H11N2O15P3 + 141 CTP C9H12N3O14P3 + TU1G1R_1614_Initiated → 884 Diphosphate + TU1G1R_1614  (cytosol)
   Genes: Transcription_Complex_Enzyme_c

221. R_TU1G1R_1618_Initiation
   7 ATP C10H12N5O13P3 + 4 GTP C10H12N5O14P3 + 4 UTP C9H11N2O15P3 + CTP C9H12N3O14P3 → 15 Diphosphate + TU1G1R_1618_Initiated  (cytosol)
   Genes: RNAP_sf_Enzyme_c

222. R_TU1G1R_1618
   685 ATP C10H12N5O13P3 + 473 GTP C10H12N5O14P3 + 666 UTP C9H11N2O15P3 + 342 CTP C9H12N3O14P3 + TU1G1R_1618_Initiated → 2166 Diphosphate + TU1G1R_1618  (cytosol)
   Genes: Transcription_Complex_Enzyme_c

223. R_TU1G1R_1620_Initiation
   4 ATP C10H12N5O13P3 + 4 GTP C10H12N5O14P3 + 6 UTP C9H11N2O15P3 + 2 CTP C9H12N3O14P3 → 15 Diphosphate + TU1G1R_1620_Initiated  (cytosol)
   Genes: RNAP_sf_Enzyme_c

224. R_TU1G1R_1620
   215 ATP C10H12N5O13P3 + 116 GTP C10H12N5O14P3 + 212 UTP C9H11N2O15P3 + 80 CTP C9H12N3O14P3 + TU1G1R_1620_Initiated → 623 Diphosphate + TU1G1R_1620  (cytosol)
   Genes: Transcription_Complex_Enzyme_c

225. R_TU1G1R_1622_Initiation
   9 ATP C10H12N5O13P3 + GTP C10H12N5O14P3 + 3 UTP C9H11N2O15P3 + 3 CTP C9H12N3O14P3 → 15 Diphosphate + TU1G1R_1622_Initiated  (cytosol)
   Genes: RNAP_sf_Enzyme_c

226. R_TU1G1R_1622
   2111 ATP C10H12N5O13P3 + 1267 GTP C10H12N5O14P3 + 1950 UTP C9H11N2O15P3 + 881 CTP C9H12N3O14P3 + TU1G1R_1622_Initiated → 6209 Diphosphate + TU1G1R_1622  (cytosol)
   Genes: Transcription_Complex_Enzyme_c

227. R_TU1G1R_1624_Initiation
   7 ATP C10H12N5O13P3 + 3 GTP C10H12N5O14P3 + 6 UTP C9H11N2O15P3 → 15 Diphosphate + TU1G1R_1624_Initiated  (cytosol)
   Genes: RNAP_sf_Enzyme_c

228. R_TU1G1R_1624
   220 ATP C10H12N5O13P3 + 127 GTP C10H12N5O14P3 + 210 UTP C9H11N2O15P3 + 101 CTP C9H12N3O14P3 + TU1G1R_1624_Initiated → 658 Diphosphate + TU1G1R_1624  (cytosol)
   Genes: Transcription_Complex_Enzyme_c

229. R_TU1G1R_1626_Initiation
   5 ATP C10H12N5O13P3 + 2 GTP C10H12N5O14P3 + 6 UTP C9H11N2O15P3 + 3 CTP C9H12N3O14P3 → 15 Diphosphate + TU1G1R_1626_Initiated  (cytosol)
   Genes: RNAP_sf_Enzyme_c

230. R_TU1G1R_1626
   161 ATP C10H12N5O13P3 + 85 GTP C10H12N5O14P3 + 153 UTP C9H11N2O15P3 + 95 CTP C9H12N3O14P3 + TU1G1R_1626_Initiated → 494 Diphosphate + TU1G1R_1626  (cytosol)
   Genes: Transcription_Complex_Enzyme_c

231. R_TU1G1R_1630_Initiation
   7 ATP C10H12N5O13P3 + 2 GTP C10H12N5O14P3 + 4 UTP C9H11N2O15P3 + 3 CTP C9H12N3O14P3 → 15 Diphosphate + TU1G1R_1630_Initiated  (cytosol)
   Genes: RNAP_sf_Enzyme_c

232. R_TU1G1R_1630
   334 ATP C10H12N5O13P3 + 256 GTP C10H12N5O14P3 + 471 UTP C9H11N2O15P3 + 228 CTP C9H12N3O14P3 + TU1G1R_1630_Initiated → 1289 Diphosphate + TU1G1R_1630  (cytosol)
   Genes: Transcription_Complex_Enzyme_c

233. R_TU1G1R_1632_Initiation
   7 ATP C10H12N5O13P3 + 4 GTP C10H12N5O14P3 + 5 UTP C9H11N2O15P3 → 15 Diphosphate + TU1G1R_1632_Initiated  (cytosol)
   Genes: RNAP_sf_Enzyme_c

234. R_TU1G1R_1632
   187 ATP C10H12N5O13P3 + 122 GTP C10H12N5O14P3 + 174 UTP C9H11N2O15P3 + 95 CTP C9H12N3O14P3 + TU1G1R_1632_Initiated → 578 Diphosphate + TU1G1R_1632  (cytosol)
   Genes: Transcription_Complex_Enzyme_c

235. R_TU1G1R_164_Initiation
   10 ATP C10H12N5O13P3 + 3 GTP C10H12N5O14P3 + 3 UTP C9H11N2O15P3 → 15 Diphosphate + TU1G1R_164_Initiated  (cytosol)
   Genes: RNAP_sf_Enzyme_c

236. R_TU1G1R_164
   203 ATP C10H12N5O13P3 + 124 GTP C10H12N5O14P3 + 188 UTP C9H11N2O15P3 + 111 CTP C9H12N3O14P3 + TU1G1R_164_Initiated → 626 Diphosphate + TU1G1R_164  (cytosol)
   Genes: Transcription_Complex_Enzyme_c

237. R_TU1G1R_1694_Initiation
   8 ATP C10H12N5O13P3 + GTP C10H12N5O14P3 + 4 UTP C9H11N2O15P3 + 3 CTP C9H12N3O14P3 → 15 Diphosphate + TU1G1R_1694_Initiated  (cytosol)
   Genes: RNAP_sf_Enzyme_c

238. R_TU1G1R_1694
   304 ATP C10H12N5O13P3 + 211 GTP C10H12N5O14P3 + 282 UTP C9H11N2O15P3 + 177 CTP C9H12N3O14P3 + TU1G1R_1694_Initiated → 974 Diphosphate + TU1G1R_1694  (cytosol)
   Genes: Transcription_Complex_Enzyme_c

239. R_TU1G1R_1702_Initiation
   8 ATP C10H12N5O13P3 + 2 GTP C10H12N5O14P3 + 5 UTP C9H11N2O15P3 + CTP C9H12N3O14P3 → 15 Diphosphate + TU1G1R_1702_Initiated  (cytosol)
   Genes: RNAP_sf_Enzyme_c

240. R_TU1G1R_1702
   128 ATP C10H12N5O13P3 + 92 GTP C10H12N5O14P3 + 125 UTP C9H11N2O15P3 + 80 CTP C9H12N3O14P3 + TU1G1R_1702_Initiated → 425 Diphosphate + TU1G1R_1702  (cytosol)
   Genes: Transcription_Complex_Enzyme_c

241. R_TU1G1R_1706_Initiation
   7 ATP C10H12N5O13P3 + 2 GTP C10H12N5O14P3 + 4 UTP C9H11N2O15P3 + 3 CTP C9H12N3O14P3 → 15 Diphosphate + TU1G1R_1706_Initiated  (cytosol)
   Genes: RNAP_sf_Enzyme_c

242. R_TU1G1R_1706
   368 ATP C10H12N5O13P3 + 224 GTP C10H12N5O14P3 + 368 UTP C9H11N2O15P3 + 164 CTP C9H12N3O14P3 + TU1G1R_1706_Initiated → 1124 Diphosphate + TU1G1R_1706  (cytosol)
   Genes: Transcription_Complex_Enzyme_c

243. R_TU1G1R_1712_Initiation
   3 ATP C10H12N5O13P3 + 3 GTP C10H12N5O14P3 + 8 UTP C9H11N2O15P3 + 2 CTP C9H12N3O14P3 → 15 Diphosphate + TU1G1R_1712_Initiated  (cytosol)
   Genes: RNAP_sf_Enzyme_c

244. R_TU1G1R_1712
   291 ATP C10H12N5O13P3 + 191 GTP C10H12N5O14P3 + 268 UTP C9H11N2O15P3 + 152 CTP C9H12N3O14P3 + TU1G1R_1712_Initiated → 902 Diphosphate + TU1G1R_1712  (cytosol)
   Genes: Transcription_Complex_Enzyme_c

245. R_TU1G1R_1714_Initiation
   7 ATP C10H12N5O13P3 + 2 GTP C10H12N5O14P3 + 3 UTP C9H11N2O15P3 + 4 CTP C9H12N3O14P3 → 15 Diphosphate + TU1G1R_1714_Initiated  (cytosol)
   Genes: RNAP_sf_Enzyme_c

246. R_TU1G1R_1714
   232 ATP C10H12N5O13P3 + 161 GTP C10H12N5O14P3 + 203 UTP C9H11N2O15P3 + 147 CTP C9H12N3O14P3 + TU1G1R_1714_Initiated → 743 Diphosphate + TU1G1R_1714  (cytosol)
   Genes: Transcription_Complex_Enzyme_c

247. R_TU1G1R_1718_Initiation
   4 ATP C10H12N5O13P3 + 3 GTP C10H12N5O14P3 + 7 UTP C9H11N2O15P3 + 2 CTP C9H12N3O14P3 → 15 Diphosphate + TU1G1R_1718_Initiated  (cytosol)
   Genes: RNAP_sf_Enzyme_c

248. R_TU1G1R_1718
   1272 ATP C10H12N5O13P3 + 849 GTP C10H12N5O14P3 + 1188 UTP C9H11N2O15P3 + 611 CTP C9H12N3O14P3 + TU1G1R_1718_Initiated → 3920 Diphosphate + TU1G1R_1718  (cytosol)
   Genes: Transcription_Complex_Enzyme_c

249. R_TU1G1R_1720_Initiation
   10 ATP C10H12N5O13P3 + GTP C10H12N5O14P3 + 5 UTP C9H11N2O15P3 → 15 Diphosphate + TU1G1R_1720_Initiated  (cytosol)
   Genes: RNAP_sf_Enzyme_c

250. R_TU1G1R_1720
   302 ATP C10H12N5O13P3 + 194 GTP C10H12N5O14P3 + 285 UTP C9H11N2O15P3 + 175 CTP C9H12N3O14P3 + TU1G1R_1720_Initiated → 956 Diphosphate + TU1G1R_1720  (cytosol)
   Genes: Transcription_Complex_Enzyme_c

251. R_TU1G1R_1722_Initiation
   8 ATP C10H12N5O13P3 + 3 GTP C10H12N5O14P3 + 5 UTP C9H11N2O15P3 → 15 Diphosphate + TU1G1R_1722_Initiated  (cytosol)
   Genes: RNAP_sf_Enzyme_c

252. R_TU1G1R_1722
   657 ATP C10H12N5O13P3 + 405 GTP C10H12N5O14P3 + 568 UTP C9H11N2O15P3 + 281 CTP C9H12N3O14P3 + TU1G1R_1722_Initiated → 1911 Diphosphate + TU1G1R_1722  (cytosol)
   Genes: Transcription_Complex_Enzyme_c

253. R_TU1G1R_172_Initiation
   8 ATP C10H12N5O13P3 + 2 GTP C10H12N5O14P3 + 5 UTP C9H11N2O15P3 + CTP C9H12N3O14P3 → 15 Diphosphate + TU1G1R_172_Initiated  (cytosol)
   Genes: RNAP_sf_Enzyme_c

254. R_TU1G1R_172
   350 ATP C10H12N5O13P3 + 210 GTP C10H12N5O14P3 + 285 UTP C9H11N2O15P3 + 177 CTP C9H12N3O14P3 + TU1G1R_172_Initiated → 1022 Diphosphate + TU1G1R_172  (cytosol)
   Genes: Transcription_Complex_Enzyme_c

255. R_TU1G1R_1736_Initiation
   8 ATP C10H12N5O13P3 + 3 GTP C10H12N5O14P3 + 4 UTP C9H11N2O15P3 + CTP C9H12N3O14P3 → 15 Diphosphate + TU1G1R_1736_Initiated  (cytosol)
   Genes: RNAP_sf_Enzyme_c

256. R_TU1G1R_1736
   526 ATP C10H12N5O13P3 + 324 GTP C10H12N5O14P3 + 399 UTP C9H11N2O15P3 + 244 CTP C9H12N3O14P3 + TU1G1R_1736_Initiated → 1493 Diphosphate + TU1G1R_1736  (cytosol)
   Genes: Transcription_Complex_Enzyme_c

257. R_TU1G1R_1746_Initiation
   12 ATP C10H12N5O13P3 + GTP C10H12N5O14P3 + 3 UTP C9H11N2O15P3 → 15 Diphosphate + TU1G1R_1746_Initiated  (cytosol)
   Genes: RNAP_sf_Enzyme_c

258. R_TU1G1R_1746
   715 ATP C10H12N5O13P3 + 358 GTP C10H12N5O14P3 + 597 UTP C9H11N2O15P3 + 275 CTP C9H12N3O14P3 + TU1G1R_1746_Initiated → 1945 Diphosphate + TU1G1R_1746  (cytosol)
   Genes: Transcription_Complex_Enzyme_c

259. R_TU1G1R_174_Initiation
   7 ATP C10H12N5O13P3 + 3 GTP C10H12N5O14P3 + 4 UTP C9H11N2O15P3 + 2 CTP C9H12N3O14P3 → 15 Diphosphate + TU1G1R_174_Initiated  (cytosol)
   Genes: RNAP_sf_Enzyme_c

260. R_TU1G1R_174
   620 ATP C10H12N5O13P3 + 416 GTP C10H12N5O14P3 + 546 UTP C9H11N2O15P3 + 399 CTP C9H12N3O14P3 + TU1G1R_174_Initiated → 1981 Diphosphate + TU1G1R_174  (cytosol)
   Genes: Transcription_Complex_Enzyme_c

261. R_TU1G1R_1754_Initiation
   11 ATP C10H12N5O13P3 + 3 GTP C10H12N5O14P3 + 2 UTP C9H11N2O15P3 → 15 Diphosphate + TU1G1R_1754_Initiated  (cytosol)
   Genes: RNAP_sf_Enzyme_c

262. R_TU1G1R_1754
   1549 ATP C10H12N5O13P3 + 969 GTP C10H12N5O14P3 + 1400 UTP C9H11N2O15P3 + 600 CTP C9H12N3O14P3 + TU1G1R_1754_Initiated → 4518 Diphosphate + TU1G1R_1754  (cytosol)
   Genes: Transcription_Complex_Enzyme_c

263. R_TU1G1R_1756_Initiation
   7 ATP C10H12N5O13P3 + 2 GTP C10H12N5O14P3 + 4 UTP C9H11N2O15P3 + 3 CTP C9H12N3O14P3 → 15 Diphosphate + TU1G1R_1756_Initiated  (cytosol)
   Genes: RNAP_sf_Enzyme_c

264. R_TU1G1R_1756
   1188 ATP C10H12N5O13P3 + 899 GTP C10H12N5O14P3 + 1313 UTP C9H11N2O15P3 + 750 CTP C9H12N3O14P3 + TU1G1R_1756_Initiated → 4150 Diphosphate + TU1G1R_1756  (cytosol)
   Genes: Transcription_Complex_Enzyme_c

265. R_TU1G1R_1758_Initiation
   4 ATP C10H12N5O13P3 + 4 GTP C10H12N5O14P3 + 5 UTP C9H11N2O15P3 + 3 CTP C9H12N3O14P3 → 15 Diphosphate + TU1G1R_1758_Initiated  (cytosol)
   Genes: RNAP_sf_Enzyme_c

266. R_TU1G1R_1758
   515 ATP C10H12N5O13P3 + 273 GTP C10H12N5O14P3 + 429 UTP C9H11N2O15P3 + 312 CTP C9H12N3O14P3 + TU1G1R_1758_Initiated → 1529 Diphosphate + TU1G1R_1758  (cytosol)
   Genes: Transcription_Complex_Enzyme_c

267. R_TU1G1R_1764_Initiation
   8 ATP C10H12N5O13P3 + 3 GTP C10H12N5O14P3 + 4 UTP C9H11N2O15P3 + CTP C9H12N3O14P3 → 15 Diphosphate + TU1G1R_1764_Initiated  (cytosol)
   Genes: RNAP_sf_Enzyme_c

268. R_TU1G1R_1764
   209 ATP C10H12N5O13P3 + 122 GTP C10H12N5O14P3 + 184 UTP C9H11N2O15P3 + 135 CTP C9H12N3O14P3 + TU1G1R_1764_Initiated → 650 Diphosphate + TU1G1R_1764  (cytosol)
   Genes: Transcription_Complex_Enzyme_c

269. R_TU1G1R_1766_Initiation
   9 ATP C10H12N5O13P3 + GTP C10H12N5O14P3 + 4 UTP C9H11N2O15P3 + 2 CTP C9H12N3O14P3 → 15 Diphosphate + TU1G1R_1766_Initiated  (cytosol)
   Genes: RNAP_sf_Enzyme_c

270. R_TU1G1R_1766
   691 ATP C10H12N5O13P3 + 411 GTP C10H12N5O14P3 + 659 UTP C9H11N2O15P3 + 359 CTP C9H12N3O14P3 + TU1G1R_1766_Initiated → 2120 Diphosphate + TU1G1R_1766  (cytosol)
   Genes: Transcription_Complex_Enzyme_c

271. R_TU1G1R_1770_Initiation
   8 ATP C10H12N5O13P3 + 3 GTP C10H12N5O14P3 + 3 UTP C9H11N2O15P3 + 2 CTP C9H12N3O14P3 → 15 Diphosphate + TU1G1R_1770_Initiated  (cytosol)
   Genes: RNAP_sf_Enzyme_c

272. R_TU1G1R_1770
   258 ATP C10H12N5O13P3 + 179 GTP C10H12N5O14P3 + 235 UTP C9H11N2O15P3 + 137 CTP C9H12N3O14P3 + TU1G1R_1770_Initiated → 809 Diphosphate + TU1G1R_1770  (cytosol)
   Genes: Transcription_Complex_Enzyme_c

273. R_TU1G1R_1772_Initiation
   9 ATP C10H12N5O13P3 + 4 GTP C10H12N5O14P3 + 3 UTP C9H11N2O15P3 → 15 Diphosphate + TU1G1R_1772_Initiated  (cytosol)
   Genes: RNAP_sf_Enzyme_c

274. R_TU1G1R_1772
   639 ATP C10H12N5O13P3 + 422 GTP C10H12N5O14P3 + 588 UTP C9H11N2O15P3 + 308 CTP C9H12N3O14P3 + TU1G1R_1772_Initiated → 1957 Diphosphate + TU1G1R_1772  (cytosol)
   Genes: Transcription_Complex_Enzyme_c

275. R_TU1G1R_1776_Initiation
   8 ATP C10H12N5O13P3 + 5 GTP C10H12N5O14P3 + 2 UTP C9H11N2O15P3 + CTP C9H12N3O14P3 → 15 Diphosphate + TU1G1R_1776_Initiated  (cytosol)
   Genes: RNAP_sf_Enzyme_c

276. R_TU1G1R_1776
   207 ATP C10H12N5O13P3 + 105 GTP C10H12N5O14P3 + 163 UTP C9H11N2O15P3 + 103 CTP C9H12N3O14P3 + TU1G1R_1776_Initiated → 578 Diphosphate + TU1G1R_1776  (cytosol)
   Genes: Transcription_Complex_Enzyme_c

277. R_TU1G1R_1778_Initiation
   6 ATP C10H12N5O13P3 + 2 GTP C10H12N5O14P3 + 8 UTP C9H11N2O15P3 → 15 Diphosphate + TU1G1R_1778_Initiated  (cytosol)
   Genes: RNAP_sf_Enzyme_c

278. R_TU1G1R_1778
   305 ATP C10H12N5O13P3 + 260 GTP C10H12N5O14P3 + 452 UTP C9H11N2O15P3 + 179 CTP C9H12N3O14P3 + TU1G1R_1778_Initiated → 1196 Diphosphate + TU1G1R_1778  (cytosol)
   Genes: Transcription_Complex_Enzyme_c

279. R_TU1G1R_1782_Initiation
   10 ATP C10H12N5O13P3 + 2 GTP C10H12N5O14P3 + 3 UTP C9H11N2O15P3 + CTP C9H12N3O14P3 → 15 Diphosphate + TU1G1R_1782_Initiated  (cytosol)
   Genes: RNAP_sf_Enzyme_c

280. R_TU1G1R_1782
   945 ATP C10H12N5O13P3 + 600 GTP C10H12N5O14P3 + 934 UTP C9H11N2O15P3 + 480 CTP C9H12N3O14P3 + TU1G1R_1782_Initiated → 2959 Diphosphate + TU1G1R_1782  (cytosol)
   Genes: Transcription_Complex_Enzyme_c

281. R_TU1G1R_178_Initiation
   2 ATP C10H12N5O13P3 + 9 GTP C10H12N5O14P3 + 3 UTP C9H11N2O15P3 + 2 CTP C9H12N3O14P3 → 15 Diphosphate + TU1G1R_178_Initiated  (cytosol)
   Genes: RNAP_sf_Enzyme_c

282. R_TU1G1R_178
   14 ATP C10H12N5O13P3 + 22 GTP C10H12N5O14P3 + 17 UTP C9H11N2O15P3 + 20 CTP C9H12N3O14P3 + TU1G1R_178_Initiated → 73 Diphosphate + TU1G1R_178  (cytosol)
   Genes: Transcription_Complex_Enzyme_c

283. R_TU1G1R_1794_Initiation
   6 ATP C10H12N5O13P3 + 4 GTP C10H12N5O14P3 + 5 UTP C9H11N2O15P3 + CTP C9H12N3O14P3 → 15 Diphosphate + TU1G1R_1794_Initiated  (cytosol)
   Genes: RNAP_sf_Enzyme_c

284. R_TU1G1R_1794
   490 ATP C10H12N5O13P3 + 298 GTP C10H12N5O14P3 + 499 UTP C9H11N2O15P3 + 220 CTP C9H12N3O14P3 + TU1G1R_1794_Initiated → 1507 Diphosphate + TU1G1R_1794  (cytosol)
   Genes: Transcription_Complex_Enzyme_c

285. R_TU1G1R_1800_Initiation
   9 ATP C10H12N5O13P3 + 3 GTP C10H12N5O14P3 + 3 UTP C9H11N2O15P3 + CTP C9H12N3O14P3 → 15 Diphosphate + TU1G1R_1800_Initiated  (cytosol)
   Genes: RNAP_sf_Enzyme_c

286. R_TU1G1R_1800
   419 ATP C10H12N5O13P3 + 297 GTP C10H12N5O14P3 + 545 UTP C9H11N2O15P3 + 256 CTP C9H12N3O14P3 + TU1G1R_1800_Initiated → 1517 Diphosphate + TU1G1R_1800  (cytosol)
   Genes: Transcription_Complex_Enzyme_c

287. R_TU1G1R_1802_Initiation
   7 ATP C10H12N5O13P3 + 2 GTP C10H12N5O14P3 + 4 UTP C9H11N2O15P3 + 3 CTP C9H12N3O14P3 → 15 Diphosphate + TU1G1R_1802_Initiated  (cytosol)
   Genes: RNAP_sf_Enzyme_c

288. R_TU1G1R_1802
   302 ATP C10H12N5O13P3 + 199 GTP C10H12N5O14P3 + 242 UTP C9H11N2O15P3 + 180 CTP C9H12N3O14P3 + TU1G1R_1802_Initiated → 923 Diphosphate + TU1G1R_1802  (cytosol)
   Genes: Transcription_Complex_Enzyme_c

289. R_TU1G1R_1812_Initiation
   5 ATP C10H12N5O13P3 + 4 GTP C10H12N5O14P3 + 6 UTP C9H11N2O15P3 + CTP C9H12N3O14P3 → 15 Diphosphate + TU1G1R_1812_Initiated  (cytosol)
   Genes: RNAP_sf_Enzyme_c

290. R_TU1G1R_1812
   904 ATP C10H12N5O13P3 + 635 GTP C10H12N5O14P3 + 836 UTP C9H11N2O15P3 + 408 CTP C9H12N3O14P3 + TU1G1R_1812_Initiated → 2783 Diphosphate + TU1G1R_1812  (cytosol)
   Genes: Transcription_Complex_Enzyme_c

291. R_TU1G1R_1822_Initiation
   8 ATP C10H12N5O13P3 + 2 GTP C10H12N5O14P3 + 4 UTP C9H11N2O15P3 + 2 CTP C9H12N3O14P3 → 15 Diphosphate + TU1G1R_1822_Initiated  (cytosol)
   Genes: RNAP_sf_Enzyme_c

292. R_TU1G1R_1822
   675 ATP C10H12N5O13P3 + 442 GTP C10H12N5O14P3 + 561 UTP C9H11N2O15P3 + 359 CTP C9H12N3O14P3 + TU1G1R_1822_Initiated → 2037 Diphosphate + TU1G1R_1822  (cytosol)
   Genes: Transcription_Complex_Enzyme_c

293. R_TU1G1R_1830_Initiation
   2 ATP C10H12N5O13P3 + 7 GTP C10H12N5O14P3 + 7 UTP C9H11N2O15P3 → 15 Diphosphate + TU1G1R_1830_Initiated  (cytosol)
   Genes: RNAP_sf_Enzyme_c

294. R_TU1G1R_1830
   574 ATP C10H12N5O13P3 + 389 GTP C10H12N5O14P3 + 539 UTP C9H11N2O15P3 + 300 CTP C9H12N3O14P3 + TU1G1R_1830_Initiated → 1802 Diphosphate + TU1G1R_1830  (cytosol)
   Genes: Transcription_Complex_Enzyme_c

295. R_TU1G1R_1838_Initiation
   8 ATP C10H12N5O13P3 + GTP C10H12N5O14P3 + 5 UTP C9H11N2O15P3 + 2 CTP C9H12N3O14P3 → 15 Diphosphate + TU1G1R_1838_Initiated  (cytosol)
   Genes: RNAP_sf_Enzyme_c

296. R_TU1G1R_1838
   302 ATP C10H12N5O13P3 + 189 GTP C10H12N5O14P3 + 245 UTP C9H11N2O15P3 + 154 CTP C9H12N3O14P3 + TU1G1R_1838_Initiated → 890 Diphosphate + TU1G1R_1838  (cytosol)
   Genes: Transcription_Complex_Enzyme_c

297. R_TU1G1R_1846_Initiation
   7 ATP C10H12N5O13P3 + 5 GTP C10H12N5O14P3 + 3 UTP C9H11N2O15P3 + CTP C9H12N3O14P3 → 15 Diphosphate + TU1G1R_1846_Initiated  (cytosol)
   Genes: RNAP_sf_Enzyme_c

298. R_TU1G1R_1846
   1196 ATP C10H12N5O13P3 + 747 GTP C10H12N5O14P3 + 962 UTP C9H11N2O15P3 + 514 CTP C9H12N3O14P3 + TU1G1R_1846_Initiated → 3419 Diphosphate + TU1G1R_1846  (cytosol)
   Genes: Transcription_Complex_Enzyme_c

299. R_TU1G1R_1854_Initiation
   4 ATP C10H12N5O13P3 + GTP C10H12N5O14P3 + 9 UTP C9H11N2O15P3 + 2 CTP C9H12N3O14P3 → 15 Diphosphate + TU1G1R_1854_Initiated  (cytosol)
   Genes: RNAP_sf_Enzyme_c

300. R_TU1G1R_1854
   146 ATP C10H12N5O13P3 + 104 GTP C10H12N5O14P3 + 257 UTP C9H11N2O15P3 + 119 CTP C9H12N3O14P3 + TU1G1R_1854_Initiated → 626 Diphosphate + TU1G1R_1854  (cytosol)
   Genes: Transcription_Complex_Enzyme_c

301. R_TU1G1R_1856_Initiation
   4 ATP C10H12N5O13P3 + 3 GTP C10H12N5O14P3 + 8 UTP C9H11N2O15P3 + CTP C9H12N3O14P3 → 15 Diphosphate + TU1G1R_1856_Initiated  (cytosol)
   Genes: RNAP_sf_Enzyme_c

302. R_TU1G1R_1856
   192 ATP C10H12N5O13P3 + 118 GTP C10H12N5O14P3 + 204 UTP C9H11N2O15P3 + 113 CTP C9H12N3O14P3 + TU1G1R_1856_Initiated → 627 Diphosphate + TU1G1R_1856  (cytosol)
   Genes: Transcription_Complex_Enzyme_c

303. R_TU1G1R_1858_Initiation
   7 ATP C10H12N5O13P3 + GTP C10H12N5O14P3 + 4 UTP C9H11N2O15P3 + 4 CTP C9H12N3O14P3 → 15 Diphosphate + TU1G1R_1858_Initiated  (cytosol)
   Genes: RNAP_sf_Enzyme_c

304. R_TU1G1R_1858
   1067 ATP C10H12N5O13P3 + 618 GTP C10H12N5O14P3 + 1125 UTP C9H11N2O15P3 + 605 CTP C9H12N3O14P3 + TU1G1R_1858_Initiated → 3415 Diphosphate + TU1G1R_1858  (cytosol)
   Genes: Transcription_Complex_Enzyme_c

305. R_TU1G1R_1862_Initiation
   8 ATP C10H12N5O13P3 + 3 GTP C10H12N5O14P3 + 4 UTP C9H11N2O15P3 + CTP C9H12N3O14P3 → 15 Diphosphate + TU1G1R_1862_Initiated  (cytosol)
   Genes: RNAP_sf_Enzyme_c

306. R_TU1G1R_1862
   349 ATP C10H12N5O13P3 + 250 GTP C10H12N5O14P3 + 293 UTP C9H11N2O15P3 + 190 CTP C9H12N3O14P3 + TU1G1R_1862_Initiated → 1082 Diphosphate + TU1G1R_1862  (cytosol)
   Genes: Transcription_Complex_Enzyme_c

307. R_TU1G1R_1868_Initiation
   5 ATP C10H12N5O13P3 + 5 GTP C10H12N5O14P3 + 3 UTP C9H11N2O15P3 + 3 CTP C9H12N3O14P3 → 15 Diphosphate + TU1G1R_1868_Initiated  (cytosol)
   Genes: RNAP_sf_Enzyme_c

308. R_TU1G1R_1868
   208 ATP C10H12N5O13P3 + 181 GTP C10H12N5O14P3 + 281 UTP C9H11N2O15P3 + 118 CTP C9H12N3O14P3 + TU1G1R_1868_Initiated → 788 Diphosphate + TU1G1R_1868  (cytosol)
   Genes: Transcription_Complex_Enzyme_c

309. R_TU1G1R_186_Initiation
   13 ATP C10H12N5O13P3 + GTP C10H12N5O14P3 + UTP C9H11N2O15P3 + CTP C9H12N3O14P3 → 15 Diphosphate + TU1G1R_186_Initiated  (cytosol)
   Genes: RNAP_sf_Enzyme_c

310. R_TU1G1R_186
   309 ATP C10H12N5O13P3 + 218 GTP C10H12N5O14P3 + 421 UTP C9H11N2O15P3 + 200 CTP C9H12N3O14P3 + TU1G1R_186_Initiated → 1148 Diphosphate + TU1G1R_186  (cytosol)
   Genes: Transcription_Complex_Enzyme_c

311. R_TU1G1R_1876_Initiation
   4 ATP C10H12N5O13P3 + 3 GTP C10H12N5O14P3 + 7 UTP C9H11N2O15P3 + 2 CTP C9H12N3O14P3 → 15 Diphosphate + TU1G1R_1876_Initiated  (cytosol)
   Genes: RNAP_sf_Enzyme_c

312. R_TU1G1R_1876
   444 ATP C10H12N5O13P3 + 283 GTP C10H12N5O14P3 + 486 UTP C9H11N2O15P3 + 217 CTP C9H12N3O14P3 + TU1G1R_1876_Initiated → 1430 Diphosphate + TU1G1R_1876  (cytosol)
   Genes: Transcription_Complex_Enzyme_c

313. R_TU1G1R_1892_Initiation
   7 ATP C10H12N5O13P3 + 2 GTP C10H12N5O14P3 + 6 UTP C9H11N2O15P3 + CTP C9H12N3O14P3 → 15 Diphosphate + TU1G1R_1892_Initiated  (cytosol)
   Genes: RNAP_sf_Enzyme_c

314. R_TU1G1R_1892
   826 ATP C10H12N5O13P3 + 609 GTP C10H12N5O14P3 + 873 UTP C9H11N2O15P3 + 498 CTP C9H12N3O14P3 + TU1G1R_1892_Initiated → 2806 Diphosphate + TU1G1R_1892  (cytosol)
   Genes: Transcription_Complex_Enzyme_c

315. R_TU1G1R_18_Initiation
   3 ATP C10H12N5O13P3 + 6 GTP C10H12N5O14P3 + 6 UTP C9H11N2O15P3 + CTP C9H12N3O14P3 → 15 Diphosphate + TU1G1R_18_Initiated  (cytosol)
   Genes: RNAP_sf_Enzyme_c

316. R_TU1G1R_18
   1164 ATP C10H12N5O13P3 + 562 GTP C10H12N5O14P3 + 891 UTP C9H11N2O15P3 + 502 CTP C9H12N3O14P3 + TU1G1R_18_Initiated → 3119 Diphosphate + TU1G1R_18  (cytosol)
   Genes: Transcription_Complex_Enzyme_c

317. R_TU1G1R_1906_Initiation
   6 ATP C10H12N5O13P3 + 2 GTP C10H12N5O14P3 + 8 UTP C9H11N2O15P3 → 15 Diphosphate + TU1G1R_1906_Initiated  (cytosol)
   Genes: RNAP_sf_Enzyme_c

318. R_TU1G1R_1906
   594 ATP C10H12N5O13P3 + 362 GTP C10H12N5O14P3 + 591 UTP C9H11N2O15P3 + 295 CTP C9H12N3O14P3 + TU1G1R_1906_Initiated → 1842 Diphosphate + TU1G1R_1906  (cytosol)
   Genes: Transcription_Complex_Enzyme_c

319. R_TU1G1R_1920_Initiation
   10 ATP C10H12N5O13P3 + 3 GTP C10H12N5O14P3 + 2 UTP C9H11N2O15P3 + CTP C9H12N3O14P3 → 15 Diphosphate + TU1G1R_1920_Initiated  (cytosol)
   Genes: RNAP_sf_Enzyme_c

320. R_TU1G1R_1920
   284 ATP C10H12N5O13P3 + 216 GTP C10H12N5O14P3 + 274 UTP C9H11N2O15P3 + 137 CTP C9H12N3O14P3 + TU1G1R_1920_Initiated → 911 Diphosphate + TU1G1R_1920  (cytosol)
   Genes: Transcription_Complex_Enzyme_c

321. R_TU1G1R_1922_Initiation
   13 ATP C10H12N5O13P3 + GTP C10H12N5O14P3 + UTP C9H11N2O15P3 + CTP C9H12N3O14P3 → 15 Diphosphate + TU1G1R_1922_Initiated  (cytosol)
   Genes: RNAP_sf_Enzyme_c

322. R_TU1G1R_1922
   562 ATP C10H12N5O13P3 + 380 GTP C10H12N5O14P3 + 615 UTP C9H11N2O15P3 + 308 CTP C9H12N3O14P3 + TU1G1R_1922_Initiated → 1865 Diphosphate + TU1G1R_1922  (cytosol)
   Genes: Transcription_Complex_Enzyme_c

323. R_TU1G1R_1924_Initiation
   8 ATP C10H12N5O13P3 + 2 GTP C10H12N5O14P3 + 3 UTP C9H11N2O15P3 + 3 CTP C9H12N3O14P3 → 15 Diphosphate + TU1G1R_1924_Initiated  (cytosol)
   Genes: RNAP_sf_Enzyme_c

324. R_TU1G1R_1924
   289 ATP C10H12N5O13P3 + 157 GTP C10H12N5O14P3 + 249 UTP C9H11N2O15P3 + 138 CTP C9H12N3O14P3 + TU1G1R_1924_Initiated → 833 Diphosphate + TU1G1R_1924  (cytosol)
   Genes: Transcription_Complex_Enzyme_c

325. R_TU1G1R_1928_Initiation
   8 ATP C10H12N5O13P3 + 3 GTP C10H12N5O14P3 + 4 UTP C9H11N2O15P3 + CTP C9H12N3O14P3 → 15 Diphosphate + TU1G1R_1928_Initiated  (cytosol)
   Genes: RNAP_sf_Enzyme_c

326. R_TU1G1R_1928
   497 ATP C10H12N5O13P3 + 384 GTP C10H12N5O14P3 + 489 UTP C9H11N2O15P3 + 282 CTP C9H12N3O14P3 + TU1G1R_1928_Initiated → 1652 Diphosphate + TU1G1R_1928  (cytosol)
   Genes: Transcription_Complex_Enzyme_c

327. R_TU1G1R_1934_Initiation
   7 ATP C10H12N5O13P3 + 2 GTP C10H12N5O14P3 + 5 UTP C9H11N2O15P3 + 2 CTP C9H12N3O14P3 → 15 Diphosphate + TU1G1R_1934_Initiated  (cytosol)
   Genes: RNAP_sf_Enzyme_c

328. R_TU1G1R_1934
   754 ATP C10H12N5O13P3 + 470 GTP C10H12N5O14P3 + 704 UTP C9H11N2O15P3 + 394 CTP C9H12N3O14P3 + TU1G1R_1934_Initiated → 2322 Diphosphate + TU1G1R_1934  (cytosol)
   Genes: Transcription_Complex_Enzyme_c

329. R_TU1G1R_1938_Initiation
   11 ATP C10H12N5O13P3 + 3 GTP C10H12N5O14P3 + 2 UTP C9H11N2O15P3 → 15 Diphosphate + TU1G1R_1938_Initiated  (cytosol)
   Genes: RNAP_sf_Enzyme_c

330. R_TU1G1R_1938
   1080 ATP C10H12N5O13P3 + 611 GTP C10H12N5O14P3 + 1102 UTP C9H11N2O15P3 + 390 CTP C9H12N3O14P3 + TU1G1R_1938_Initiated → 3183 Diphosphate + TU1G1R_1938  (cytosol)
   Genes: Transcription_Complex_Enzyme_c

331. R_TU1G1R_1946_Initiation
   8 ATP C10H12N5O13P3 + 3 GTP C10H12N5O14P3 + 3 UTP C9H11N2O15P3 + 2 CTP C9H12N3O14P3 → 15 Diphosphate + TU1G1R_1946_Initiated  (cytosol)
   Genes: RNAP_sf_Enzyme_c

332. R_TU1G1R_1946
   1029 ATP C10H12N5O13P3 + 634 GTP C10H12N5O14P3 + 899 UTP C9H11N2O15P3 + 461 CTP C9H12N3O14P3 + TU1G1R_1946_Initiated → 3023 Diphosphate + TU1G1R_1946  (cytosol)
   Genes: Transcription_Complex_Enzyme_c

333. R_TU1G1R_1948_Initiation
   10 ATP C10H12N5O13P3 + GTP C10H12N5O14P3 + 3 UTP C9H11N2O15P3 + 2 CTP C9H12N3O14P3 → 15 Diphosphate + TU1G1R_1948_Initiated  (cytosol)
   Genes: RNAP_sf_Enzyme_c

334. R_TU1G1R_1948
   3786 ATP C10H12N5O13P3 + 2086 GTP C10H12N5O14P3 + 3349 UTP C9H11N2O15P3 + 2061 CTP C9H12N3O14P3 + TU1G1R_1948_Initiated → 11282 Diphosphate + TU1G1R_1948  (cytosol)
   Genes: Transcription_Complex_Enzyme_c

335. R_TU1G1R_194_Initiation
   11 ATP C10H12N5O13P3 + 3 GTP C10H12N5O14P3 + UTP C9H11N2O15P3 + CTP C9H12N3O14P3 → 15 Diphosphate + TU1G1R_194_Initiated  (cytosol)
   Genes: RNAP_sf_Enzyme_c

336. R_TU1G1R_194
   830 ATP C10H12N5O13P3 + 558 GTP C10H12N5O14P3 + 798 UTP C9H11N2O15P3 + 400 CTP C9H12N3O14P3 + TU1G1R_194_Initiated → 2586 Diphosphate + TU1G1R_194  (cytosol)
   Genes: Transcription_Complex_Enzyme_c

337. R_TU1G1R_1956_Initiation
   10 ATP C10H12N5O13P3 + GTP C10H12N5O14P3 + 3 UTP C9H11N2O15P3 + 2 CTP C9H12N3O14P3 → 15 Diphosphate + TU1G1R_1956_Initiated  (cytosol)
   Genes: RNAP_sf_Enzyme_c

338. R_TU1G1R_1956
   249 ATP C10H12N5O13P3 + 147 GTP C10H12N5O14P3 + 226 UTP C9H11N2O15P3 + 100 CTP C9H12N3O14P3 + TU1G1R_1956_Initiated → 722 Diphosphate + TU1G1R_1956  (cytosol)
   Genes: Transcription_Complex_Enzyme_c

339. R_TU1G1R_1970_Initiation
   6 ATP C10H12N5O13P3 + 4 GTP C10H12N5O14P3 + 3 UTP C9H11N2O15P3 + 3 CTP C9H12N3O14P3 → 15 Diphosphate + TU1G1R_1970_Initiated  (cytosol)
   Genes: RNAP_sf_Enzyme_c

340. R_TU1G1R_1970
   869 ATP C10H12N5O13P3 + 562 GTP C10H12N5O14P3 + 967 UTP C9H11N2O15P3 + 501 CTP C9H12N3O14P3 + TU1G1R_1970_Initiated → 2899 Diphosphate + TU1G1R_1970  (cytosol)
   Genes: Transcription_Complex_Enzyme_c

341. R_TU1G1R_1974_Initiation
   4 ATP C10H12N5O13P3 + 6 GTP C10H12N5O14P3 + 4 UTP C9H11N2O15P3 + 2 CTP C9H12N3O14P3 → 15 Diphosphate + TU1G1R_1974_Initiated  (cytosol)
   Genes: RNAP_sf_Enzyme_c

342. R_TU1G1R_1974
   571 ATP C10H12N5O13P3 + 420 GTP C10H12N5O14P3 + 565 UTP C9H11N2O15P3 + 296 CTP C9H12N3O14P3 + TU1G1R_1974_Initiated → 1852 Diphosphate + TU1G1R_1974  (cytosol)
   Genes: Transcription_Complex_Enzyme_c

343. R_TU1G1R_2012_Initiation
   6 ATP C10H12N5O13P3 + 2 GTP C10H12N5O14P3 + 5 UTP C9H11N2O15P3 + 3 CTP C9H12N3O14P3 → 15 Diphosphate + TU1G1R_2012_Initiated  (cytosol)
   Genes: RNAP_sf_Enzyme_c

344. R_TU1G1R_2012
   92 ATP C10H12N5O13P3 + 68 GTP C10H12N5O14P3 + 88 UTP C9H11N2O15P3 + 81 CTP C9H12N3O14P3 + TU1G1R_2012_Initiated → 329 Diphosphate + TU1G1R_2012  (cytosol)
   Genes: Transcription_Complex_Enzyme_c

345. R_TU1G1R_2024_Initiation
   6 ATP C10H12N5O13P3 + 4 GTP C10H12N5O14P3 + 6 UTP C9H11N2O15P3 → 15 Diphosphate + TU1G1R_2024_Initiated  (cytosol)
   Genes: RNAP_sf_Enzyme_c

346. R_TU1G1R_2024
   240 ATP C10H12N5O13P3 + 208 GTP C10H12N5O14P3 + 371 UTP C9H11N2O15P3 + 155 CTP C9H12N3O14P3 + TU1G1R_2024_Initiated → 974 Diphosphate + TU1G1R_2024  (cytosol)
   Genes: Transcription_Complex_Enzyme_c

347. R_TU1G1R_2026_Initiation
   6 ATP C10H12N5O13P3 + 4 GTP C10H12N5O14P3 + UTP C9H11N2O15P3 + 5 CTP C9H12N3O14P3 → 15 Diphosphate + TU1G1R_2026_Initiated  (cytosol)
   Genes: RNAP_sf_Enzyme_c

348. R_TU1G1R_2026
   903 ATP C10H12N5O13P3 + 559 GTP C10H12N5O14P3 + 753 UTP C9H11N2O15P3 + 444 CTP C9H12N3O14P3 + TU1G1R_2026_Initiated → 2659 Diphosphate + TU1G1R_2026  (cytosol)
   Genes: Transcription_Complex_Enzyme_c

349. R_TU1G1R_2028_Initiation
   8 ATP C10H12N5O13P3 + 2 GTP C10H12N5O14P3 + 3 UTP C9H11N2O15P3 + 3 CTP C9H12N3O14P3 → 15 Diphosphate + TU1G1R_2028_Initiated  (cytosol)
   Genes: RNAP_sf_Enzyme_c

350. R_TU1G1R_2028
   340 ATP C10H12N5O13P3 + 184 GTP C10H12N5O14P3 + 257 UTP C9H11N2O15P3 + 157 CTP C9H12N3O14P3 + TU1G1R_2028_Initiated → 938 Diphosphate + TU1G1R_2028  (cytosol)
   Genes: Transcription_Complex_Enzyme_c

351. R_TU1G1R_202_Initiation
   6 ATP C10H12N5O13P3 + 2 GTP C10H12N5O14P3 + 4 UTP C9H11N2O15P3 + 4 CTP C9H12N3O14P3 → 15 Diphosphate + TU1G1R_202_Initiated  (cytosol)
   Genes: RNAP_sf_Enzyme_c

352. R_TU1G1R_202
   36 ATP C10H12N5O13P3 + 24 GTP C10H12N5O14P3 + 27 UTP C9H11N2O15P3 + 32 CTP C9H12N3O14P3 + TU1G1R_202_Initiated → 119 Diphosphate + TU1G1R_202  (cytosol)
   Genes: Transcription_Complex_Enzyme_c

353. R_TU1G1R_2040_Initiation
   7 ATP C10H12N5O13P3 + 4 GTP C10H12N5O14P3 + 4 UTP C9H11N2O15P3 + CTP C9H12N3O14P3 → 15 Diphosphate + TU1G1R_2040_Initiated  (cytosol)
   Genes: RNAP_sf_Enzyme_c

354. R_TU1G1R_2040
   429 ATP C10H12N5O13P3 + 296 GTP C10H12N5O14P3 + 420 UTP C9H11N2O15P3 + 198 CTP C9H12N3O14P3 + TU1G1R_2040_Initiated → 1343 Diphosphate + TU1G1R_2040  (cytosol)
   Genes: Transcription_Complex_Enzyme_c

355. R_TU1G1R_2046_Initiation
   4 ATP C10H12N5O13P3 + 4 GTP C10H12N5O14P3 + 6 UTP C9H11N2O15P3 + 2 CTP C9H12N3O14P3 → 15 Diphosphate + TU1G1R_2046_Initiated  (cytosol)
   Genes: RNAP_sf_Enzyme_c

356. R_TU1G1R_2046
   283 ATP C10H12N5O13P3 + 218 GTP C10H12N5O14P3 + 238 UTP C9H11N2O15P3 + 133 CTP C9H12N3O14P3 + TU1G1R_2046_Initiated → 872 Diphosphate + TU1G1R_2046  (cytosol)
   Genes: Transcription_Complex_Enzyme_c

357. R_TU1G1R_2050_Initiation
   6 ATP C10H12N5O13P3 + 3 GTP C10H12N5O14P3 + 5 UTP C9H11N2O15P3 + 2 CTP C9H12N3O14P3 → 15 Diphosphate + TU1G1R_2050_Initiated  (cytosol)
   Genes: RNAP_sf_Enzyme_c

358. R_TU1G1R_2050
   787 ATP C10H12N5O13P3 + 446 GTP C10H12N5O14P3 + 759 UTP C9H11N2O15P3 + 409 CTP C9H12N3O14P3 + TU1G1R_2050_Initiated → 2401 Diphosphate + TU1G1R_2050  (cytosol)
   Genes: Transcription_Complex_Enzyme_c

359. R_TU1G1R_2052_Initiation
   5 ATP C10H12N5O13P3 + 2 GTP C10H12N5O14P3 + 9 UTP C9H11N2O15P3 → 15 Diphosphate + TU1G1R_2052_Initiated  (cytosol)
   Genes: RNAP_sf_Enzyme_c

360. R_TU1G1R_2052
   446 ATP C10H12N5O13P3 + 274 GTP C10H12N5O14P3 + 391 UTP C9H11N2O15P3 + 181 CTP C9H12N3O14P3 + TU1G1R_2052_Initiated → 1292 Diphosphate + TU1G1R_2052  (cytosol)
   Genes: Transcription_Complex_Enzyme_c

361. R_TU1G1R_2056_Initiation
   7 ATP C10H12N5O13P3 + GTP C10H12N5O14P3 + 3 UTP C9H11N2O15P3 + 5 CTP C9H12N3O14P3 → 15 Diphosphate + TU1G1R_2056_Initiated  (cytosol)
   Genes: RNAP_sf_Enzyme_c

362. R_TU1G1R_2056
   343 ATP C10H12N5O13P3 + 245 GTP C10H12N5O14P3 + 344 UTP C9H11N2O15P3 + 156 CTP C9H12N3O14P3 + TU1G1R_2056_Initiated → 1088 Diphosphate + TU1G1R_2056  (cytosol)
   Genes: Transcription_Complex_Enzyme_c

363. R_TU1G1R_2058_Initiation
   3 ATP C10H12N5O13P3 + 6 GTP C10H12N5O14P3 + 6 UTP C9H11N2O15P3 + CTP C9H12N3O14P3 → 15 Diphosphate + TU1G1R_2058_Initiated  (cytosol)
   Genes: RNAP_sf_Enzyme_c

364. R_TU1G1R_2058
   112 ATP C10H12N5O13P3 + 69 GTP C10H12N5O14P3 + 112 UTP C9H11N2O15P3 + 51 CTP C9H12N3O14P3 + TU1G1R_2058_Initiated → 344 Diphosphate + TU1G1R_2058  (cytosol)
   Genes: Transcription_Complex_Enzyme_c

365. R_TU1G1R_2064_Initiation
   9 ATP C10H12N5O13P3 + 2 GTP C10H12N5O14P3 + 4 UTP C9H11N2O15P3 + CTP C9H12N3O14P3 → 15 Diphosphate + TU1G1R_2064_Initiated  (cytosol)
   Genes: RNAP_sf_Enzyme_c

366. R_TU1G1R_2064
   157 ATP C10H12N5O13P3 + 90 GTP C10H12N5O14P3 + 162 UTP C9H11N2O15P3 + 58 CTP C9H12N3O14P3 + TU1G1R_2064_Initiated → 467 Diphosphate + TU1G1R_2064  (cytosol)
   Genes: Transcription_Complex_Enzyme_c